akk_GCF_018847135.1 (Zhangjyfree/fast-mic-manuscript): PWY-8279
Organism: an organism or community that the file does not name
82 reactions and 9 genes.

- ATP + CoA + Butyrate → PPi + H+ + AMP + Butyryl-CoA in the cytosol. Butanoate:CoA ligase (AMP-forming) (EC 6.2.1.2, 6.2.1.3), no gene assigned. KEGG R01176; MetaNetX MNXR106852.
- ATP + CoA + Palmitate → PPi + H+ + AMP + Palmitoyl-CoA in the cytosol. Palmitate:CoA ligase (AMP-forming) (EC 6.2.1.2, 6.2.1.3), no gene assigned. KEGG R01280; MetaNetX MNXR99153.
- ATP + CoA + fa1 → PPi + AMP + fa1coa in the cytosol. FACOAL140(ISO) (EC 6.2.1.2, 6.2.1.3), no gene assigned.
- ATP + CoA + fa4 → PPi + AMP + fa4coa in the cytosol. FACOAL150(anteiso) (EC 6.2.1.2, 6.2.1.3), no gene assigned.
- ATP + CoA + fa3 → PPi + AMP + fa3coa in the cytosol. FACOAL150(ISO) (EC 6.2.1.2, 6.2.1.3), no gene assigned.
- ATP + CoA + fa6 → PPi + AMP + fa6coa in the cytosol. FACOAL160(ISO) (EC 6.2.1.2, 6.2.1.3), no gene assigned.
- ATP + CoA + fa12 → PPi + AMP + fa12coa in the cytosol. FACOAL170(anteiso) (EC 6.2.1.2, 6.2.1.3), no gene assigned.
- ATP + CoA + fa11 → PPi + AMP + fa11coa in the cytosol. FACOAL170(ISO) (EC 6.2.1.2, 6.2.1.3), no gene assigned.
- (R)-3-Hydroxybutanoyl-[acyl-carrier protein] → H2O + But-2-enoyl-[acyl-carrier protein] in the cytosol. (3R)-3-Hydroxybutanoyl-[acyl-carrier-protein] hydro-lyase (EC 4.2.1.59), encoded by NZ_CP072025_1_2283. KEGG R04428; MetaNetX MNXR94886.
- H+ + NADPH + But-2-enoyl-[acyl-carrier protein] → NADP + Butyryl-ACP in the cytosol. Butyryl-[acyl-carrier protein]:malonyl-CoA C-acyltransferase(decarboxylating, oxoacyl- and enoyl-reducing and thioester-hydrolysing) (EC 1.3.1.10, 1.3.1.104, 1.3.1.39), encoded by NZ_CP072025_1_1821. KEGG R04430; MetaNetX MNXR108884.
- H+ + Butyryl-ACP + Malonyl-acyl-carrierprotein- → CO2 + 3-Oxohexanoyl-[acp] + ACP in the cytosol. butyryl-[acyl-carrier protein]:malonyl-[acyl-carrier-protein] C-acyltransferase (decarboxylating) (EC 2.3.1.179, 2.3.1.41), encoded by NZ_CP072025_1_1449 or NZ_CP072025_1_710. KEGG R04952; MetaNetX MNXR109245.
- (R)-3-Hydroxyacyl-[acyl-carrier protein] ⇌ H2O + But-2-enoyl-[acyl-carrier protein] in the cytosol. 3-hydroxyacyl-[acyl-carrier-protein] dehydratase (n-C4:0) (EC 4.2.1.59), encoded by NZ_CP072025_1_2283.
- D-3-Hydroxyhexanoyl-[acp] ⇌ H2O + (2E)-Hexenoyl-[acp] in the cytosol. (3R)-3-Hydroxybutanoyl-[acyl-carrier-protein] hydro-lyase (EC 2.3.1.85, 2.3.1.86), encoded by NZ_CP072025_1_2283 or NZ_CP072025_1_710. KEGG R04954; MetaNetX MNXR94887.
- H+ + NADPH + (2E)-Hexenoyl-[acp] → NADP + Hexanoyl-ACP in the cytosol. Hexanoyl-[acyl-carrier protein]:oxoacyl- and enoyl-reducing and thioester-hydrolysing) (EC 2.3.1.85, 2.3.1.86), encoded by NZ_CP072025_1_1821 or NZ_CP072025_1_710. KEGG R04956; MetaNetX MNXR109247.
- H+ + Hexanoyl-ACP + Malonyl-acyl-carrierprotein- → CO2 + 3-oxooctanoyl-acp + ACP in the cytosol. hexanoyl-[acyl-carrier protein]:malonyl-[acyl-carrier-protein] C-acyltransferase (decarboxylating) (EC 2.3.1.179, 2.3.1.41), encoded by NZ_CP072025_1_1449 or NZ_CP072025_1_710. KEGG R04957; MetaNetX MNXR109248.
- R-3-hydroxypalmitoyl-acyl-carrierprotein- ⇌ H2O + (2E)-Hexadecenoyl-[acp] in the cytosol. (3R)-3-Hydroxypalmitoyl-[acyl-carrier-protein] hydro-lyase (EC 2.3.1.85, 2.3.1.86), encoded by NZ_CP072025_1_2283 or NZ_CP072025_1_710. KEGG R04544; MetaNetX MNXR94881.
- H+ + NADPH + (2E)-Hexadecenoyl-[acp] → NADP + hexadecanoyl-acp in the cytosol. Hexadecanoyl-[acyl-carrier protein:malonyl-CoA C-acyltransferase(decarboxylating, oxoacyl- and enoyl-reducing and thioester-hydrolysing) (EC 2.3.1.85, 2.3.1.86), encoded by NZ_CP072025_1_1821 or NZ_CP072025_1_710. KEGG R04970; MetaNetX MNXR109259.
- H+ + NADPH + (2E)-Hexadecenoyl-[acp] ⇌ NADP + Palmitoyl-ACP in the cytosol. trans hexadecenoyl-[acp] reductase (NADPH, B-specific) (EC 1.3.1.10, 1.3.1.104, 1.3.1.39), encoded by NZ_CP072025_1_1821.
- H+ + Malonyl-acyl-carrierprotein- + Palmitoyl-ACP → CO2 + ACP + 3-Oxooctadecanoyl-[acyl-carrier protein] in the cytosol. 3-oxoacyl-[acyl-carrier-protein] synthase (n-C18:0) (EC 2.3.1.179, 2.3.1.41), encoded by NZ_CP072025_1_1449.
- (R)-3-Hydroxydecanoyl-[acyl-carrier protein] ⇌ H2O + (2E)-Decenoyl-[acp] in the cytosol. (3R)-3-Hydroxybutanoyl-[acyl-carrier-protein] hydro-lyase (EC 2.3.1.85, 2.3.1.86), encoded by NZ_CP072025_1_2283 or NZ_CP072025_1_710. KEGG R04535; MetaNetX MNXR94876.
- H+ + NADPH + (2E)-Decenoyl-[acp] → NADP + Decanoyl-ACP in the cytosol. Decanoyl-[acyl-carrier protein]:malonyl-CoA C-acyltransferase(decarboxylating, oxoacyl- and enoyl-reducing and thioester-hydrolysing) (EC 2.3.1.85, 2.3.1.86), encoded by NZ_CP072025_1_1821 or NZ_CP072025_1_710. KEGG R04962; MetaNetX MNXR109253.
- H+ + Decanoyl-ACP + Malonyl-acyl-carrierprotein- → CO2 + 3-oxododecanoyl-acp + ACP in the cytosol. Decanoyl-[acyl-carrier protein]:malonyl-[acyl-carrier-protein] C-acyltransferase (decarboxylating) (EC 2.3.1.179, 2.3.1.41), encoded by NZ_CP072025_1_1449 or NZ_CP072025_1_710. KEGG R04963; MetaNetX MNXR109254.
- H2O + Decanoyl-ACP → H+ + ACP + Decanoate in the cytosol. fatty-acyl-ACP hydrolase (EC 3.1.2.14), no gene assigned. KEGG R08158; MetaNetX MNXR111735.
- ATP + CoA + Decanoate → PPi + H+ + AMP + Decanoyl-CoA in the cytosol. fatty-acid--CoA ligase (decanoate), peroxisomal (EC 6.2.1.2, 6.2.1.3), no gene assigned. MetaNetX MNXR118203.
- (R)-3-Hydroxyoctanoyl-[acyl-carrier protein] → H2O + (2E)-Octenoyl-[acp] in the cytosol. (3R)-3-Hydroxybutanoyl-[acyl-carrier-protein] hydro-lyase (EC 2.3.1.85, 2.3.1.86), encoded by NZ_CP072025_1_2283 or NZ_CP072025_1_710. KEGG R04537; MetaNetX MNXR94888.
- H+ + NADPH + (2E)-Octenoyl-[acp] → NADP + Octanoyl-ACP in the cytosol. Octanoyl-[acyl-carrier protein]:malonyl-CoA C-acyltransferase(decarboxylating, oxoacyl- and enoyl-reducing and thioester-hydrolysing) (EC 2.3.1.85, 2.3.1.86), encoded by NZ_CP072025_1_1821 or NZ_CP072025_1_710. KEGG R04959; MetaNetX MNXR109250.
- H+ + Octanoyl-ACP + Malonyl-acyl-carrierprotein- → CO2 + 3-oxodecanoyl-acp + ACP in the cytosol. Octanoyl-[acyl-carrier protein]:malonyl-[acyl-carrier-protein] C-acyltransferase (decarboxylating) (EC 2.3.1.179, 2.3.1.41), encoded by NZ_CP072025_1_1449 or NZ_CP072025_1_710. KEGG R04960; MetaNetX MNXR109251.
- H2O + Octanoyl-ACP → H+ + ACP + octanoate in the cytosol. fatty-acyl-ACP hydrolase (EC 3.1.2.14), no gene assigned. KEGG R08157; MetaNetX MNXR111734.
- ATP + CoA + octanoate → PPi + H+ + AMP + Octanoyl-CoA in the cytosol. octanoyl-CoA ligase (EC 6.2.1.2, 6.2.1.3), no gene assigned. MetaNetX MNXR99205.
- HMA ⇌ H2O + (2E)-Tetradecenoyl-[acp] in the cytosol. (3R)-3-Hydroxypalmitoyl-[acyl-carrier-protein] hydro-lyase (EC 2.3.1.85, 2.3.1.86), encoded by NZ_CP072025_1_2283 or NZ_CP072025_1_710. KEGG R04568; MetaNetX MNXR94879.
- H+ + NADPH + (2E)-Tetradecenoyl-[acp] → NADP + Myristoyl-ACP in the cytosol. Tetradecanoyl-[acyl-carrier protein]:malonyl-CoA C-acyltransferase(decarboxylating, oxoacyl- and enoyl-reducing and thioester-hydrolysing) (EC 2.3.1.85, 2.3.1.86), encoded by NZ_CP072025_1_1821 or NZ_CP072025_1_710. KEGG R04967; MetaNetX MNXR109256.
- H+ + Myristoyl-ACP + Malonyl-acyl-carrierprotein- → CO2 + 3-oxohexadecanoyl-acp + ACP in the cytosol. Tetradecanoyl-[acyl-carrier protein]:malonyl-[acyl-carrier-protein] C-acyltransferase (decarboxylating) (EC 2.3.1.179, 2.3.1.41), encoded by NZ_CP072025_1_1449 or NZ_CP072025_1_710. KEGG R04968; MetaNetX MNXR109257.
- H2O + Myristoyl-ACP → H+ + ACP + Myristic acid in the cytosol. fatty-acyl-ACP hydrolase (EC 3.1.2.14), no gene assigned. KEGG R08159; MetaNetX MNXR111736.
- ATP + CoA + Myristic acid → PPi + H+ + AMP + Myristoyl-CoA in the cytosol. acyl-coenzyme A ligase (EC 6.2.1.2, 6.2.1.3), no gene assigned.
- H+ + Malonyl-acyl-carrierprotein- + Acetyl-ACP → CO2 + Acetoacetyl-ACP + ACP in the cytosol. Acyl-[acyl-carrier-protein]:malonyl-[acyl-carrier-protein] C-acyltransferase (decarboxylating) (EC 2.3.1.179, 2.3.1.41), encoded by NZ_CP072025_1_1449 or NZ_CP072025_1_710. KEGG R04355; MetaNetX MNXR100912.
- H+ + NADPH + (2E)-Dodecenoyl-[acp] → NADP + Dodecanoyl-ACP in the cytosol. Dodecanoyl-[acyl-carrier protein]: malonyl-CoA C-acyltransferase(decarboxylating, oxoacyl- and enoyl-reducing and thioester-hydrolysing) (EC 2.3.1.85, 2.3.1.86), encoded by NZ_CP072025_1_1821 or NZ_CP072025_1_710. KEGG R04725; MetaNetX MNXR109081.
- H+ + Dodecanoyl-ACP + Malonyl-acyl-carrierprotein- → CO2 + 3-oxotetradecanoyl-acp + ACP in the cytosol. dodecanoyl-[acyl-carrier-protein]:malonyl-[acyl-carrier-protein] C-acyltransferase (decarboxylating) (EC 2.3.1.179, 2.3.1.41), encoded by NZ_CP072025_1_1449 or NZ_CP072025_1_710. KEGG R04726; MetaNetX MNXR109082.
- H2O + Dodecanoyl-ACP → H+ + ACP + ddca in the cytosol. Dodecanoyl-[acyl-carrier-protein] hydrolase (EC 3.1.2.21), encoded by NZ_CP072025_1_1027 or NZ_CP072025_1_1242 or NZ_CP072025_1_1256 or NZ_CP072025_1_2370 or NZ_CP072025_1_628. KEGG R04014; MetaNetX MNXR108591.
- ATP + CoA + ddca → PPi + H+ + AMP + Lauroyl-CoA in the cytosol. acyl-coenzyme A ligase (EC 6.2.1.2, 6.2.1.3), no gene assigned. MetaNetX MNXR120051.
- H+ + NADPH + trans-2,3-Dehydroacyl-[acyl-carrier protein] → NADP + Acyl-[acyl-carrier protein] in the cytosol. Acyl-[acyl-carrier protein]:NADP+ oxidoreductase (A-specific) (EC 1.3.1.10, 1.3.1.104, 1.3.1.39), encoded by NZ_CP072025_1_1821. KEGG R01404; MetaNetX MNXR106971.
- R-3-hydroxypalmitoyl-acyl-carrierprotein- ⇌ H2O + 2-Hexadecenoyl-[acyl-carrier protein] in the cytosol. (3R)-3-Hydroxypalmitoyl-[acyl-carrier protein] hydro-lyase (EC 4.2.1.59), encoded by NZ_CP072025_1_2283.
- (R)-3-hydroxy-cis-dodec-5-enoyl-[acyl-carrier protein] → H2O + trans-3-cis-5-dodecenoyl-[acyl-carrier protein] in the cytosol. 3-hydroxyacyl-[acyl-carrier-protein] dehydratase (n-C12:1) (EC 4.2.1.59), encoded by NZ_CP072025_1_2283.
- H+ + NADPH + trans-3-cis-5-dodecenoyl-[acyl-carrier protein] ⇌ NADP + cis-dodec-5-enoyl-[acyl-carrier protein] in the cytosol. enoyl-[acyl-carrier-protein] reductase (NADPH) (n-C12:1) (EC 1.3.1.10, 1.3.1.104, 1.3.1.39), encoded by NZ_CP072025_1_1821.
- H+ + Malonyl-acyl-carrierprotein- + cis-dodec-5-enoyl-[acyl-carrier protein] → CO2 + ACP + 3-oxo-cis-myristol-7-eoyl-[acyl-carrier protein] in the cytosol. 3-oxoacyl-[acyl-carrier-protein] synthase (n-C14:1) (EC 2.3.1.179, 2.3.1.41), encoded by NZ_CP072025_1_1449.
- (R)-3-hydroxy-cis-myristol-7-eoyl-[acyl-carrier protein] → H2O + trans-3-cis-7-myristoleoyl-[acyl-carrier protein] in the cytosol. 3-hydroxyacyl-[acyl-carrier-protein] dehydratase (n-C14:1) (EC 4.2.1.59), encoded by NZ_CP072025_1_2283.
- H+ + NADPH + trans-3-cis-7-myristoleoyl-[acyl-carrier protein] ⇌ NADP + Tetradecenoyl-ACP in the cytosol. enoyl-[acyl-carrier-protein] reductase (NADPH) (n-C14:1) (EC 1.3.1.10, 1.3.1.104, 1.3.1.39), encoded by NZ_CP072025_1_1821.
- H+ + Malonyl-acyl-carrierprotein- + Tetradecenoyl-ACP → CO2 + ACP + 3-oxo-cis-palm-9-eoyl-[acyl-carrier protein] in the cytosol. 3-oxoacyl-[acyl-carrier-protein] synthase (n-C16:1) (EC 2.3.1.179, 2.3.1.41), encoded by NZ_CP072025_1_1449.
- (R)-3-hydroxy-cis-palm-9-eoyl-[acyl-carrier protein] → H2O + trans-3-cis-9-palmitoleoyl-[acyl-carrier protein] in the cytosol. 3-hydroxyacyl-[acyl-carrier-protein] dehydratase (n-C16:1) (EC 4.2.1.59), encoded by NZ_CP072025_1_2283.
- H+ + NADPH + trans-3-cis-9-palmitoleoyl-[acyl-carrier protein] ⇌ NADP + Hexadecenoyl-ACP in the cytosol. enoyl-[acyl-carrier-protein] reductase (NADPH) (n-C16:1) (EC 1.3.1.10, 1.3.1.104, 1.3.1.39), encoded by NZ_CP072025_1_1821.
- H+ + Malonyl-acyl-carrierprotein- + Hexadecenoyl-ACP → CO2 + ACP + 3-oxo-cis-vacc-11-enoyl-[acyl-carrier protein] in the cytosol. 3-oxoacyl-[acyl-carrier-protein] synthase (n-C18:1) (EC 2.3.1.179, 2.3.1.41), encoded by NZ_CP072025_1_1449.
- R-3-Hydroxyoctadecanoyl-acyl-carrierprotein- → H2O + trans-octadec-2-enoyl-[acyl-carrier protein] in the cytosol. 3-hydroxyacyl-[acyl-carrier-protein] dehydratase (n-C18:0) (EC 4.2.1.59), encoded by NZ_CP072025_1_2283. KEGG R07764; MetaNetX MNXR94883.
- (R)-3-hydroxy-cis-vacc-11-enoyl-[acyl-carrier protein] → H2O + trans-3-cis-11-vacceoyl-[acyl-carrier protein] in the cytosol. 3-hydroxyacyl-[acyl-carrier-protein] dehydratase (n-C18:1) (EC 4.2.1.59), encoded by NZ_CP072025_1_2283.
- H+ + NADPH + trans-3-cis-11-vacceoyl-[acyl-carrier protein] ⇌ NADP + Octadecenoyl-ACP in the cytosol. enoyl-[acyl-carrier-protein] reductase (NADPH) (n-C18:1) (EC 1.3.1.10, 1.3.1.104, 1.3.1.39), encoded by NZ_CP072025_1_1821.
- H+ + Malonyl-acyl-carrierprotein- + cis-dec-3-enoyl-[acyl-carrier protein] → CO2 + ACP + 3-oxo-cis-dodec-5-enoyl-[acyl-carrier protein] in the cytosol. 3-oxoacyl-[acyl-carrier-protein] synthase (n-C12:1) (EC 2.3.1.179, 2.3.1.41), encoded by NZ_CP072025_1_1449.
- ATP [cytosol] + CoA [cytosol] + H+ [extracellular space] + Decanoate [extracellular space] → PPi [cytosol] + 2 H+ [cytosol] + AMP [cytosol] + Decanoyl-CoA [cytosol]. fatty-acid-CoA ligase (decanoate transport via vectoral Co-A coupling) (EC 6.2.1.2, 6.2.1.3), no gene assigned.
- ATP [cytosol] + CoA [cytosol] + H+ [extracellular space] + ddca [extracellular space] → PPi [cytosol] + 2 H+ [cytosol] + AMP [cytosol] + Lauroyl-CoA [cytosol]. fatty-acid-CoA ligase (dodecanoate transport via vectoral Co-A coupling) (EC 6.2.1.2, 6.2.1.3), no gene assigned.
- ATP [cytosol] + CoA [cytosol] + H+ [extracellular space] + Myristic acid [extracellular space] → PPi [cytosol] + 2 H+ [cytosol] + AMP [cytosol] + Myristoyl-CoA [cytosol]. fatty-acid-CoA ligase (tetradecanoate transport via vectoral Co-A coupling) (EC 6.2.1.2, 6.2.1.3), no gene assigned.
- ATP [cytosol] + CoA [cytosol] + H+ [extracellular space] + tetradecenoate [extracellular space] → PPi [cytosol] + H+ [cytosol] + AMP [cytosol] + Tetradecenoyl-CoA [cytosol]. fatty-acid-CoA ligase (tetradecenoate transport via vectoral Co-A coupling) (EC 6.2.1.2, 6.2.1.3), no gene assigned.
- ATP [cytosol] + CoA [cytosol] + H+ [extracellular space] + Palmitate [extracellular space] → PPi [cytosol] + 2 H+ [cytosol] + AMP [cytosol] + Palmitoyl-CoA [cytosol]. fatty-acid-CoA ligase (hexadecanoate transport via vectoral Co-A coupling) (EC 6.2.1.2, 6.2.1.3), no gene assigned.
- ATP [cytosol] + CoA [cytosol] + H+ [extracellular space] + hexadecenoate [extracellular space] → PPi [cytosol] + H+ [cytosol] + AMP [cytosol] + Hexadecenoyl-CoA [cytosol]. fatty-acid-CoA ligase (hexadecenoate transport via vectoral Co-A coupling) (EC 6.2.1.2, 6.2.1.3), no gene assigned.
- ATP [cytosol] + CoA [cytosol] + H+ [extracellular space] + ocdca [extracellular space] → PPi [cytosol] + 2 H+ [cytosol] + AMP [cytosol] + strcoa [cytosol]. fatty-acid-CoA ligase (octadecanoate transport via vectoral Co-A coupling) (EC 6.2.1.2, 6.2.1.3), no gene assigned.
- ATP [cytosol] + CoA [cytosol] + H+ [extracellular space] + octadecenoate [extracellular space] → PPi [cytosol] + H+ [cytosol] + AMP [cytosol] + Octadecenoyl-CoA [cytosol]. fatty-acid-CoA ligase (octadecenoate transport via vectoral Co-A coupling) (EC 6.2.1.2, 6.2.1.3), no gene assigned.
- ATP [cytosol] + CoA [cytosol] + H+ [extracellular space] + Hexanoate [extracellular space] → PPi [cytosol] + 2 H+ [cytosol] + AMP [cytosol] + Hexanoyl-CoA [cytosol]. fatty-acid-CoA ligase (hexanoate transport via vectoral Co-A coupling) (EC 6.2.1.2, 6.2.1.3), no gene assigned.
- ATP [cytosol] + CoA [cytosol] + H+ [extracellular space] + octanoate [extracellular space] → PPi [cytosol] + 2 H+ [cytosol] + AMP [cytosol] + Octanoyl-CoA [cytosol]. fatty-acid-CoA ligase (octanoate transport via vectoral Co-A coupling) (EC 6.2.1.2, 6.2.1.3), no gene assigned.
- ATP + CoA + octadecynoate → PPi + AMP + Octadecynoyl-CoA in the cytosol. fatty-acid--CoA ligase (octadecynoate) (EC 6.2.1.2, 6.2.1.3), no gene assigned.
- H2O + Octadecanoyl-ACP → H+ + ACP + ocdca in the cytosol. fatty-acyl-ACP hydrolase (EC 3.1.2.14), no gene assigned.
- ATP + CoA + ocdca → PPi + H+ + AMP + strcoa in the cytosol. acyl-coenzyme A ligase (EC 6.2.1.2, 6.2.1.3), no gene assigned. MetaNetX MNXR99164.
- ATP + CoA + Fatty acid (Iso-C16:1) ⇌ PPi + H+ + AMP + Iso-C16:1 CoA in the cytosol. fatty-acid--CoA ligase (Iso-C16:1) (EC 6.2.1.2, 6.2.1.3), no gene assigned.
- ATP + CoA + Fatty acid (Anteiso-C17:1) ⇌ PPi + H+ + AMP + Anteiso-C17:1 CoA in the cytosol. fatty-acid--CoA ligase (anteiso-C17:1) (EC 6.2.1.2, 6.2.1.3), no gene assigned.
- ATP + CoA + Fatty acid (Iso-C17:1) ⇌ PPi + H+ + AMP + Iso-C17:1 CoA in the cytosol. fatty-acid--CoA ligase (Iso-C17:1) (EC 6.2.1.2, 6.2.1.3), no gene assigned.
- ATP + CoA + fa1 → PPi + AMP + Iso-C14:0 CoA in the cytosol. fatty-acid--CoA ligase (Iso-C14:0) (EC 6.2.1.2, 6.2.1.3), no gene assigned.
- ATP + CoA + fa4 → PPi + AMP + Anteiso-C15:0 CoA in the cytosol. fatty-acid--CoA ligase (anteiso-C15:0) (EC 6.2.1.2, 6.2.1.3), no gene assigned.
- ATP + CoA + fa3 → PPi + AMP + Iso-C15:0 CoA in the cytosol. fatty-acid--CoA ligase (Iso-C15:0) (EC 6.2.1.2, 6.2.1.3), no gene assigned.
- ATP + CoA + fa6 → PPi + AMP + Iso-C16:0 CoA in the cytosol. fatty-acid--CoA ligase (Iso-C16:0) (EC 6.2.1.2, 6.2.1.3), no gene assigned.
- ATP + CoA + fa11 → PPi + AMP + Iso-C17:0 CoA in the cytosol. fatty-acid--CoA ligase (Iso-C17:0) (EC 6.2.1.2, 6.2.1.3), no gene assigned.
- ATP + CoA + Oleate → PPi + H+ + AMP + cis-octadec-9-enoyl-coa in the cytosol. acyl coa transferase (c18:1(c9)) (EC 6.2.1.2, 6.2.1.3), no gene assigned. MetaNetX MNXR122919.
- 12 H+ + 8 NADPH + 4 Malonyl-acyl-carrierprotein- + Iso-C6:0 ACP → 4 H2O + 4 CO2 + 8 NADP + 4 ACP + Iso-C14:0 ACP in the cytosol. b-ketoacyl synthetase (Iso-C14:0) (EC 2.3.1.179, 2.3.1.41), encoded by NZ_CP072025_1_1449.
- 12 H+ + 8 NADPH + 4 Malonyl-acyl-carrierprotein- + Iso-C7:0 ACP → 4 H2O + 4 CO2 + 8 NADP + 4 ACP + iso-C15:0 ACP in the cytosol. b-ketoacyl synthetase (Iso-C15:0) (EC 2.3.1.179, 2.3.1.41), encoded by NZ_CP072025_1_1449.
- 15 H+ + 10 NADPH + 5 Malonyl-acyl-carrierprotein- + Fatty Acid (n-C5:0 ACP) → 5 H2O + 5 CO2 + 10 NADP + 5 ACP + pentadecanoyl-ACP (n-C15:0ACP) in the cytosol. b-ketoacyl synthetase (C15:0) (EC 2.3.1.179, 2.3.1.41), encoded by NZ_CP072025_1_1449.
- 15 H+ + 10 NADPH + 5 Malonyl-acyl-carrierprotein- + Iso-C6:0 ACP → 5 H2O + 5 CO2 + 10 NADP + 5 ACP + Iso-C16:0 ACP in the cytosol. b-ketoacyl synthetase (Iso-C16:0) (EC 2.3.1.179, 2.3.1.41), encoded by NZ_CP072025_1_1449.
- 18 H+ + 12 NADPH + 6 Malonyl-acyl-carrierprotein- + Fatty Acid (n-C5:0 ACP) → 6 H2O + 6 CO2 + 12 NADP + 6 ACP + heptadecanoyl-ACP (n-C17:0ACP) in the cytosol. b-ketoacyl synthetase (C17:0) (EC 2.3.1.179, 2.3.1.41), encoded by NZ_CP072025_1_1449.
- H2O + Stearoyl-[acyl-carrier protein] → H+ + ACP + ocdca in the cytosol. RXN-9548 (EC 3.1.2.14), no gene assigned.